One subsystem of ecModel (SysBioChalmers/EnzymeConstrained_humanModels), a genome-scale metabolic model of Homo sapiens: 656 reactions and 28 genes (part 1 of 3).

- 2 H+ + O2 + testosterone -> pmet_HMR_2029 in the cytosol. (arm), encoded by CYP3A5 or CYP2E1 or CYP1B1 or CYP2U1 or CYP4F11 or CYP3A7-CYP3A51P.
- 2.2694e-06 prot_P20815 [extracellular] + pmet_HMR_2029 [cytosol] -> 19-hydroxytestosterone [cytosol] + H2O [cytosol]. (No1), encoded by CYP3A5.
- 19-hydroxytestosterone + 2 H+ + O2 -> pmet_HMR_2030 in the cytosol. (arm), encoded by CYP3A5 or CYP2E1 or CYP1B1 or CYP2U1 or CYP4F11 or CYP3A7-CYP3A51P.
- 2.2694e-06 prot_P20815 [extracellular] + pmet_HMR_2030 [cytosol] -> 19-oxo-testosterone [cytosol] + 2 H2O [cytosol]. (No1), encoded by CYP3A5.
- 19-oxo-testosterone + 2 H+ + O2 -> pmet_HMR_2031 in the cytosol. (arm), encoded by CYP3A5 or CYP2E1 or CYP1B1 or CYP2U1 or CYP4F11 or CYP3A7-CYP3A51P.
- 2.2694e-06 prot_P20815 [extracellular] + pmet_HMR_2031 [cytosol] -> estradiol-17beta [cytosol] + formate [cytosol] + H2O [cytosol]. (No1), encoded by CYP3A5.
- estradiol-17beta + H+ + NADPH + O2 -> pmet_HMR_2042 in the cytosol. (arm), encoded by CYP3A5 or CYP2E1 or CYP1B1 or CYP2U1 or CYP4F11.
- 2.1786e-05 prot_P20815 [extracellular] + pmet_HMR_2042 [cytosol] -> 2-hydroxyestradiol-17beta [cytosol] + H2O [cytosol] + NADP+ [cytosol]. (No1), encoded by CYP3A5.
- 2-hydroxyestradiol-17beta + SAM -> pmet_HMR_2045 in the cytosol. (arm), encoded by COMT or LRRC51 or TOMT.
- 0.00028058 prot_P21964 [extracellular] + pmet_HMR_2045 [cytosol] -> 2-methoxyestradiol-17beta [cytosol] + H+ [cytosol] + SAH [cytosol]. (No1), encoded by COMT.
- 2-methoxyestradiol-17beta + H+ + SAH -> pmet_HMR_2045_REV in the cytosol. (reversible) (arm), encoded by COMT or LRRC51 or TOMT.
- 0.00028058 prot_P21964 [extracellular] + pmet_HMR_2045_REV [cytosol] -> 2-hydroxyestradiol-17beta [cytosol] + SAM [cytosol]. (reversible) (No1), encoded by COMT.
- 2-hydroxyestradiol-17beta + SAM -> pmet_HMR_2044_REV in the cytosol. (reversible) (arm), encoded by COMT or LRRC51 or TOMT.
- 0.00028058 prot_P21964 [extracellular] + pmet_HMR_2044_REV [cytosol] -> 2-hydroxy-3-methoxy-17beta-estradiol [cytosol] + H+ [cytosol] + SAH [cytosol]. (reversible) (No1), encoded by COMT.
- 2-hydroxy-3-methoxy-17beta-estradiol + H+ + SAH -> pmet_HMR_2044 in the cytosol. (arm), encoded by COMT or LRRC51 or TOMT.
- 0.00028058 prot_P21964 [extracellular] + pmet_HMR_2044 [cytosol] -> 2-hydroxyestradiol-17beta [cytosol] + SAM [cytosol]. (No1), encoded by COMT.
- 2-hydroxyestradiol-17beta [cytosol] + H2O2 [cytosol] + 2.9026e-07 prot_P30041 [extracellular] -> 17beta-estradiol-2,3-semiquinone [cytosol] + 2 H+ [cytosol] + H2O [cytosol]. (reversible) (No1), encoded by PRDX6.
- 17beta-estradiol-2,3-semiquinone [cytosol] + 2 H+ [cytosol] + H2O [cytosol] + 1.3275e-08 prot_P30041 [extracellular] -> 2-hydroxyestradiol-17beta [cytosol] + H2O2 [cytosol]. (No1), encoded by PRDX6.
- 0.00028058 prot_Q8WZ04 [extracellular] + pmet_HMR_2044 [cytosol] -> 2-hydroxyestradiol-17beta [cytosol] + SAM [cytosol]. (No2), encoded by LRRC51.
- 0.00028058 prot_Q8WZ04 [extracellular] + pmet_HMR_2044_REV [cytosol] -> 2-hydroxy-3-methoxy-17beta-estradiol [cytosol] + H+ [cytosol] + SAH [cytosol]. (reversible) (No2), encoded by LRRC51.
- 0.00028058 prot_Q8WZ04 [extracellular] + pmet_HMR_2045_REV [cytosol] -> 2-hydroxyestradiol-17beta [cytosol] + SAM [cytosol]. (reversible) (No2), encoded by LRRC51.
- 0.00028058 prot_Q8WZ04 [extracellular] + pmet_HMR_2045 [cytosol] -> 2-methoxyestradiol-17beta [cytosol] + H+ [cytosol] + SAH [cytosol]. (No2), encoded by LRRC51.
- 1.177e-05 prot_P05181 [extracellular] + pmet_HMR_2042 [cytosol] -> 2-hydroxyestradiol-17beta [cytosol] + H2O [cytosol] + NADP+ [cytosol]. (No2), encoded by CYP2E1.
- 2.1786e-05 prot_Q16678 [extracellular] + pmet_HMR_2042 [cytosol] -> 2-hydroxyestradiol-17beta [cytosol] + H2O [cytosol] + NADP+ [cytosol]. (No3), encoded by CYP1B1.
- 2.1786e-05 prot_Q7Z449 [extracellular] + pmet_HMR_2042 [cytosol] -> 2-hydroxyestradiol-17beta [cytosol] + H2O [cytosol] + NADP+ [cytosol]. (No4), encoded by CYP2U1.
- 0.0006065 prot_Q9HBI6 [extracellular] + pmet_HMR_2042 [cytosol] -> 2-hydroxyestradiol-17beta [cytosol] + H2O [cytosol] + NADP+ [cytosol]. (No5), encoded by CYP4F11.
- 1.7147e-05 prot_P05181 [extracellular] + pmet_HMR_2031 [cytosol] -> estradiol-17beta [cytosol] + formate [cytosol] + H2O [cytosol]. (No2), encoded by CYP2E1.
- 2.2694e-06 prot_Q16678 [extracellular] + pmet_HMR_2031 [cytosol] -> estradiol-17beta [cytosol] + formate [cytosol] + H2O [cytosol]. (No3), encoded by CYP1B1.
- 2.2694e-06 prot_Q7Z449 [extracellular] + pmet_HMR_2031 [cytosol] -> estradiol-17beta [cytosol] + formate [cytosol] + H2O [cytosol]. (No4), encoded by CYP2U1.
- 0.0006065 prot_Q9HBI6 [extracellular] + pmet_HMR_2031 [cytosol] -> estradiol-17beta [cytosol] + formate [cytosol] + H2O [cytosol]. (No5), encoded by CYP4F11.
- 1.7147e-05 prot_P05181 [extracellular] + pmet_HMR_2030 [cytosol] -> 19-oxo-testosterone [cytosol] + 2 H2O [cytosol]. (No2), encoded by CYP2E1.
- 2.2694e-06 prot_Q16678 [extracellular] + pmet_HMR_2030 [cytosol] -> 19-oxo-testosterone [cytosol] + 2 H2O [cytosol]. (No3), encoded by CYP1B1.
- 2.2694e-06 prot_Q7Z449 [extracellular] + pmet_HMR_2030 [cytosol] -> 19-oxo-testosterone [cytosol] + 2 H2O [cytosol]. (No4), encoded by CYP2U1.
- 0.0006065 prot_Q9HBI6 [extracellular] + pmet_HMR_2030 [cytosol] -> 19-oxo-testosterone [cytosol] + 2 H2O [cytosol]. (No5), encoded by CYP4F11.
- 1.7147e-05 prot_P05181 [extracellular] + pmet_HMR_2029 [cytosol] -> 19-hydroxytestosterone [cytosol] + H2O [cytosol]. (No2), encoded by CYP2E1.
- 2.2694e-06 prot_Q16678 [extracellular] + pmet_HMR_2029 [cytosol] -> 19-hydroxytestosterone [cytosol] + H2O [cytosol]. (No3), encoded by CYP1B1.
- 2.2694e-06 prot_Q7Z449 [extracellular] + pmet_HMR_2029 [cytosol] -> 19-hydroxytestosterone [cytosol] + H2O [cytosol]. (No4), encoded by CYP2U1.
- 0.0006065 prot_Q9HBI6 [extracellular] + pmet_HMR_2029 [cytosol] -> 19-hydroxytestosterone [cytosol] + H2O [cytosol]. (No5), encoded by CYP4F11.
- 4-androstene-3,17-dione + 2 H+ + O2 -> pmet_HMR_2032 in the cytosol. (arm), encoded by CYP3A5 or CYP2E1 or CYP1B1 or CYP2U1 or CYP4F11 or CYP3A7-CYP3A51P.
- 2.2694e-06 prot_P20815 [extracellular] + pmet_HMR_2032 [cytosol] -> 19-hydroxyandrostenedione [cytosol] + H2O [cytosol]. (No1), encoded by CYP3A5.
- 19-hydroxyandrostenedione + 2 H+ + O2 -> pmet_HMR_2033 in the cytosol. (arm), encoded by CYP3A5 or CYP2E1 or CYP1B1 or CYP2U1 or CYP4F11 or CYP3A7-CYP3A51P.
- 2.2694e-06 prot_P20815 [extracellular] + pmet_HMR_2033 [cytosol] -> 19-oxoandrostenedione [cytosol] + 2 H2O [cytosol]. (No1), encoded by CYP3A5.
- 19-oxoandrostenedione + 2 H+ + O2 -> pmet_HMR_2034 in the cytosol. (arm), encoded by CYP3A5 or CYP2E1 or CYP1B1 or CYP2U1 or CYP4F11 or CYP3A7-CYP3A51P.
- 2.2694e-06 prot_P20815 [extracellular] + pmet_HMR_2034 [cytosol] -> estrone [cytosol] + formate [cytosol] + H2O [cytosol]. (No1), encoded by CYP3A5.
- estrone + H+ + NADPH -> pmet_HMR_2036 in the cytosol. (arm), encoded by HSD17B7 or HSD17B12 or HSD17B11 or HSD17B8.
- 4.7893e-05 prot_P56937 [extracellular] + pmet_HMR_2036 [cytosol] -> estradiol-17beta [cytosol] + NADP+ [cytosol]. (No1), encoded by HSD17B7.
- 1.5518e-06 prot_Q53GQ0 [extracellular] + pmet_HMR_2036 [cytosol] -> estradiol-17beta [cytosol] + NADP+ [cytosol]. (No2), encoded by HSD17B12.
- 4.7893e-05 prot_Q8NBQ5 [extracellular] + pmet_HMR_2036 [cytosol] -> estradiol-17beta [cytosol] + NADP+ [cytosol]. (No3), encoded by HSD17B11.
- 1.5518e-06 prot_Q92506 [extracellular] + pmet_HMR_2036 [cytosol] -> estradiol-17beta [cytosol] + NADP+ [cytosol]. (No4), encoded by HSD17B8.
- estrone + H+ + NADPH + O2 -> pmet_HMR_2053 in the cytosol. (arm), encoded by CYP3A5 or CYP2E1 or CYP1B1 or CYP2U1 or CYP4F11.
- 2.1786e-05 prot_P20815 [extracellular] + pmet_HMR_2053 [cytosol] -> 16alpha-hydroxyestrone [cytosol] + H2O [cytosol] + NADP+ [cytosol]. (No1), encoded by CYP3A5.
- 1.177e-05 prot_P05181 [extracellular] + pmet_HMR_2053 [cytosol] -> 16alpha-hydroxyestrone [cytosol] + H2O [cytosol] + NADP+ [cytosol]. (No2), encoded by CYP2E1.
- 2.1786e-05 prot_Q16678 [extracellular] + pmet_HMR_2053 [cytosol] -> 16alpha-hydroxyestrone [cytosol] + H2O [cytosol] + NADP+ [cytosol]. (No3), encoded by CYP1B1.
- 2.1786e-05 prot_Q7Z449 [extracellular] + pmet_HMR_2053 [cytosol] -> 16alpha-hydroxyestrone [cytosol] + H2O [cytosol] + NADP+ [cytosol]. (No4), encoded by CYP2U1.
- 0.0006065 prot_Q9HBI6 [extracellular] + pmet_HMR_2053 [cytosol] -> 16alpha-hydroxyestrone [cytosol] + H2O [cytosol] + NADP+ [cytosol]. (No5), encoded by CYP4F11.
- estrone [cytosol] + H+ [cytosol] + NADPH [cytosol] + O2 [cytosol] + 2.1786e-05 prot_P08684 [extracellular] -> 2-hydroxyestrone [cytosol] + H2O [cytosol] + NADP+ [cytosol]. (No1), encoded by CYP3A4.
- 2-hydroxyestrone + SAM -> pmet_HMR_2058 in the cytosol. (arm), encoded by COMT or LRRC51 or TOMT.
- 0.00028058 prot_P21964 [extracellular] + pmet_HMR_2058 [cytosol] -> 2-methoxyestrone [cytosol] + H+ [cytosol] + SAH [cytosol]. (No1), encoded by COMT.
- 2-methoxyestrone + H+ + SAH -> pmet_HMR_2058_REV in the cytosol. (reversible) (arm), encoded by COMT or LRRC51 or TOMT.
- 0.00028058 prot_P21964 [extracellular] + pmet_HMR_2058_REV [cytosol] -> 2-hydroxyestrone [cytosol] + SAM [cytosol]. (reversible) (No1), encoded by COMT.
- 2-hydroxyestrone [cytosol] + H2O2 [cytosol] + 2.9026e-07 prot_P30041 [extracellular] -> estrone-2,3-semiquinone [cytosol] + 2 H+ [cytosol] + H2O [cytosol]. (No1), encoded by PRDX6.
- estrone-2,3-semiquinone [cytosol] + 2 H+ [cytosol] + H2O [cytosol] + 1.3275e-08 prot_P30041 [extracellular] -> 2-hydroxyestrone [cytosol] + H2O2 [cytosol]. (reversible) (No1), encoded by PRDX6.
- 2-hydroxyestrone + SAM -> pmet_HMR_2060_REV in the cytosol. (reversible) (arm), encoded by COMT or LRRC51 or TOMT.
- 0.00028058 prot_P21964 [extracellular] + pmet_HMR_2060_REV [cytosol] -> 2-hydroxy-3-methoxyestrone [cytosol] + H+ [cytosol] + SAH [cytosol]. (reversible) (No1), encoded by COMT.
- 2-hydroxy-3-methoxyestrone + H+ + SAH -> pmet_HMR_2060 in the cytosol. (arm), encoded by COMT or LRRC51 or TOMT.
- 0.00028058 prot_P21964 [extracellular] + pmet_HMR_2060 [cytosol] -> 2-hydroxyestrone [cytosol] + SAM [cytosol]. (No1), encoded by COMT.
- 0.00028058 prot_Q8WZ04 [extracellular] + pmet_HMR_2060 [cytosol] -> 2-hydroxyestrone [cytosol] + SAM [cytosol]. (No2), encoded by LRRC51.
- 0.00028058 prot_Q8WZ04 [extracellular] + pmet_HMR_2060_REV [cytosol] -> 2-hydroxy-3-methoxyestrone [cytosol] + H+ [cytosol] + SAH [cytosol]. (reversible) (No2), encoded by LRRC51.
- 0.00028058 prot_Q8WZ04 [extracellular] + pmet_HMR_2058_REV [cytosol] -> 2-hydroxyestrone [cytosol] + SAM [cytosol]. (reversible) (No2), encoded by LRRC51.
- 0.00028058 prot_Q8WZ04 [extracellular] + pmet_HMR_2058 [cytosol] -> 2-methoxyestrone [cytosol] + H+ [cytosol] + SAH [cytosol]. (No2), encoded by LRRC51.
- 1.7147e-05 prot_P05181 [extracellular] + pmet_HMR_2034 [cytosol] -> estrone [cytosol] + formate [cytosol] + H2O [cytosol]. (No2), encoded by CYP2E1.
- 2.2694e-06 prot_Q16678 [extracellular] + pmet_HMR_2034 [cytosol] -> estrone [cytosol] + formate [cytosol] + H2O [cytosol]. (No3), encoded by CYP1B1.
- 2.2694e-06 prot_Q7Z449 [extracellular] + pmet_HMR_2034 [cytosol] -> estrone [cytosol] + formate [cytosol] + H2O [cytosol]. (No4), encoded by CYP2U1.
- 0.0006065 prot_Q9HBI6 [extracellular] + pmet_HMR_2034 [cytosol] -> estrone [cytosol] + formate [cytosol] + H2O [cytosol]. (No5), encoded by CYP4F11.
- 1.7147e-05 prot_P05181 [extracellular] + pmet_HMR_2033 [cytosol] -> 19-oxoandrostenedione [cytosol] + 2 H2O [cytosol]. (No2), encoded by CYP2E1.
- 2.2694e-06 prot_Q16678 [extracellular] + pmet_HMR_2033 [cytosol] -> 19-oxoandrostenedione [cytosol] + 2 H2O [cytosol]. (No3), encoded by CYP1B1.
- 2.2694e-06 prot_Q7Z449 [extracellular] + pmet_HMR_2033 [cytosol] -> 19-oxoandrostenedione [cytosol] + 2 H2O [cytosol]. (No4), encoded by CYP2U1.
- 0.0006065 prot_Q9HBI6 [extracellular] + pmet_HMR_2033 [cytosol] -> 19-oxoandrostenedione [cytosol] + 2 H2O [cytosol]. (No5), encoded by CYP4F11.
- 1.7147e-05 prot_P05181 [extracellular] + pmet_HMR_2032 [cytosol] -> 19-hydroxyandrostenedione [cytosol] + H2O [cytosol]. (No2), encoded by CYP2E1.
- 2.2694e-06 prot_Q16678 [extracellular] + pmet_HMR_2032 [cytosol] -> 19-hydroxyandrostenedione [cytosol] + H2O [cytosol]. (No3), encoded by CYP1B1.
- 2.2694e-06 prot_Q7Z449 [extracellular] + pmet_HMR_2032 [cytosol] -> 19-hydroxyandrostenedione [cytosol] + H2O [cytosol]. (No4), encoded by CYP2U1.
- 0.0006065 prot_Q9HBI6 [extracellular] + pmet_HMR_2032 [cytosol] -> 19-hydroxyandrostenedione [cytosol] + H2O [cytosol]. (No5), encoded by CYP4F11.
- estrone 3-sulfate + H2O -> pmet_HMR_2038 in the cytosol. (arm), encoded by ARSD or STS or ARSL.
- pmet_HMR_2038 [cytosol] + 1.6534e-05 prot_P51689 [extracellular] -> estrone [cytosol] + H+ [cytosol] + sulfate [cytosol]. (No1), encoded by ARSD.
- 4.2867e-05 prot_P08842 [extracellular] + pmet_HMR_2038 [cytosol] -> estrone [cytosol] + H+ [cytosol] + sulfate [cytosol]. (No2), encoded by STS.
- pmet_HMR_2038 [cytosol] + 1.6534e-05 prot_P51690 [extracellular] -> estrone [cytosol] + H+ [cytosol] + sulfate [cytosol]. (No3), encoded by ARSL.
- estradiol-17beta + H+ + NADPH + O2 -> pmet_HMR_2043 in the endoplasmic reticulum. (arm), encoded by CYP3A5 or CYP2E1 or CYP1B1 or CYP2U1 or CYP4F11.
- 2.1786e-05 prot_P20815 [extracellular] + pmet_HMR_2043 [endoplasmic reticulum] -> 2-hydroxyestradiol-17beta [endoplasmic reticulum] + H2O [endoplasmic reticulum] + NADP+ [endoplasmic reticulum]. (No1), encoded by CYP3A5.
- 1.177e-05 prot_P05181 [extracellular] + pmet_HMR_2043 [endoplasmic reticulum] -> 2-hydroxyestradiol-17beta [endoplasmic reticulum] + H2O [endoplasmic reticulum] + NADP+ [endoplasmic reticulum]. (No2), encoded by CYP2E1.
- 2.1786e-05 prot_Q16678 [extracellular] + pmet_HMR_2043 [endoplasmic reticulum] -> 2-hydroxyestradiol-17beta [endoplasmic reticulum] + H2O [endoplasmic reticulum] + NADP+ [endoplasmic reticulum]. (No3), encoded by CYP1B1.
- 2.1786e-05 prot_Q7Z449 [extracellular] + pmet_HMR_2043 [endoplasmic reticulum] -> 2-hydroxyestradiol-17beta [endoplasmic reticulum] + H2O [endoplasmic reticulum] + NADP+ [endoplasmic reticulum]. (No4), encoded by CYP2U1.
- 0.0006065 prot_Q9HBI6 [extracellular] + pmet_HMR_2043 [endoplasmic reticulum] -> 2-hydroxyestradiol-17beta [endoplasmic reticulum] + H2O [endoplasmic reticulum] + NADP+ [endoplasmic reticulum]. (No5), encoded by CYP4F11.
- estrone + H+ + NADPH + O2 -> pmet_HMR_2054 in the endoplasmic reticulum. (arm), encoded by CYP3A5 or CYP2E1 or CYP1B1 or CYP2U1 or CYP4F11.
- 2.1786e-05 prot_P20815 [extracellular] + pmet_HMR_2054 [endoplasmic reticulum] -> 16alpha-hydroxyestrone [endoplasmic reticulum] + H2O [endoplasmic reticulum] + NADP+ [endoplasmic reticulum]. (No1), encoded by CYP3A5.
- 1.177e-05 prot_P05181 [extracellular] + pmet_HMR_2054 [endoplasmic reticulum] -> 16alpha-hydroxyestrone [endoplasmic reticulum] + H2O [endoplasmic reticulum] + NADP+ [endoplasmic reticulum]. (No2), encoded by CYP2E1.
- 2.1786e-05 prot_Q16678 [extracellular] + pmet_HMR_2054 [endoplasmic reticulum] -> 16alpha-hydroxyestrone [endoplasmic reticulum] + H2O [endoplasmic reticulum] + NADP+ [endoplasmic reticulum]. (No3), encoded by CYP1B1.
- 2.1786e-05 prot_Q7Z449 [extracellular] + pmet_HMR_2054 [endoplasmic reticulum] -> 16alpha-hydroxyestrone [endoplasmic reticulum] + H2O [endoplasmic reticulum] + NADP+ [endoplasmic reticulum]. (No4), encoded by CYP2U1.
- 0.0006065 prot_Q9HBI6 [extracellular] + pmet_HMR_2054 [endoplasmic reticulum] -> 16alpha-hydroxyestrone [endoplasmic reticulum] + H2O [endoplasmic reticulum] + NADP+ [endoplasmic reticulum]. (No5), encoded by CYP4F11.
- 4-hydroxy-17beta-estradiol + SAM -> pmet_HMR_2048 in the cytosol. (arm), encoded by COMT or LRRC51 or TOMT.
- 0.00028058 prot_P21964 [extracellular] + pmet_HMR_2048 [cytosol] -> 4-methoxy-17beta-estradiol [cytosol] + H+ [cytosol] + SAH [cytosol]. (No1), encoded by COMT.
- 4-methoxy-17beta-estradiol + H+ + SAH -> pmet_HMR_2048_REV in the cytosol. (reversible) (arm), encoded by COMT or LRRC51 or TOMT.
- 0.00028058 prot_P21964 [extracellular] + pmet_HMR_2048_REV [cytosol] -> 4-hydroxy-17beta-estradiol [cytosol] + SAM [cytosol]. (reversible) (No1), encoded by COMT.
- 4-hydroxy-17beta-estradiol [cytosol] + H2O2 [cytosol] + 2.9026e-07 prot_P30041 [extracellular] -> 17beta-estradiol-3,4-semiquinone [cytosol] + 2 H2O [cytosol]. (reversible) (No1), encoded by PRDX6.
- 17beta-estradiol-3,4-semiquinone [cytosol] + 2 H2O [cytosol] + 1.3275e-08 prot_P30041 [extracellular] -> 4-hydroxy-17beta-estradiol [cytosol] + H2O2 [cytosol]. (No1), encoded by PRDX6.
- 0.00028058 prot_Q8WZ04 [extracellular] + pmet_HMR_2048_REV [cytosol] -> 4-hydroxy-17beta-estradiol [cytosol] + SAM [cytosol]. (reversible) (No2), encoded by LRRC51.
- 0.00028058 prot_Q8WZ04 [extracellular] + pmet_HMR_2048 [cytosol] -> 4-methoxy-17beta-estradiol [cytosol] + H+ [cytosol] + SAH [cytosol]. (No2), encoded by LRRC51.
- 4-hydroxyestrone + SAM -> pmet_HMR_2052 in the cytosol. (arm), encoded by COMT or LRRC51 or TOMT.
- 0.00028058 prot_P21964 [extracellular] + pmet_HMR_2052 [cytosol] -> 4-methoxyestrone [cytosol] + H+ [cytosol] + SAH [cytosol]. (No1), encoded by COMT.
- 4-methoxyestrone + H+ + SAH -> pmet_HMR_2052_REV in the cytosol. (reversible) (arm), encoded by COMT or LRRC51 or TOMT.
- 0.00028058 prot_P21964 [extracellular] + pmet_HMR_2052_REV [cytosol] -> 4-hydroxyestrone [cytosol] + SAM [cytosol]. (reversible) (No1), encoded by COMT.
- 4-hydroxyestrone [cytosol] + H2O2 [cytosol] + 2.9026e-07 prot_P30041 [extracellular] -> estrone-3,4-semiquinone [cytosol] + 2 H+ [cytosol] + H2O [cytosol]. (No1), encoded by PRDX6.
- estrone-3,4-semiquinone [cytosol] + 2 H+ [cytosol] + H2O [cytosol] + 1.3275e-08 prot_P30041 [extracellular] -> 4-hydroxyestrone [cytosol] + H2O2 [cytosol]. (reversible) (No1), encoded by PRDX6.
- 0.00028058 prot_Q8WZ04 [extracellular] + pmet_HMR_2052_REV [cytosol] -> 4-hydroxyestrone [cytosol] + SAM [cytosol]. (reversible) (No2), encoded by LRRC51.
- 0.00028058 prot_Q8WZ04 [extracellular] + pmet_HMR_2052 [cytosol] -> 4-methoxyestrone [cytosol] + H+ [cytosol] + SAH [cytosol]. (No2), encoded by LRRC51.
- 2-hydroxyestrone + SAM -> pmet_HMR_2059 in the endoplasmic reticulum. (arm), encoded by COMT or LRRC51 or TOMT.
- 0.00028058 prot_P21964 [extracellular] + pmet_HMR_2059 [endoplasmic reticulum] -> 2-methoxyestrone [endoplasmic reticulum] + H+ [endoplasmic reticulum] + SAH [endoplasmic reticulum]. (No1), encoded by COMT.
- 2-methoxyestrone + H+ + SAH -> pmet_HMR_2059_REV in the endoplasmic reticulum. (reversible) (arm), encoded by COMT or LRRC51 or TOMT.
- 0.00028058 prot_P21964 [extracellular] + pmet_HMR_2059_REV [endoplasmic reticulum] -> 2-hydroxyestrone [endoplasmic reticulum] + SAM [endoplasmic reticulum]. (reversible) (No1), encoded by COMT.
- 2-hydroxyestrone [endoplasmic reticulum] + H2O2 [endoplasmic reticulum] + 2.9026e-07 prot_P30041 [extracellular] -> estrone-2,3-semiquinone [endoplasmic reticulum] + 2 H+ [endoplasmic reticulum] + H2O [endoplasmic reticulum]. (No1), encoded by PRDX6.
- estrone-2,3-semiquinone [endoplasmic reticulum] + 2 H+ [endoplasmic reticulum] + H2O [endoplasmic reticulum] + 1.3275e-08 prot_P30041 [extracellular] -> 2-hydroxyestrone [endoplasmic reticulum] + H2O2 [endoplasmic reticulum]. (reversible) (No1), encoded by PRDX6.
- 0.00028058 prot_Q8WZ04 [extracellular] + pmet_HMR_2059_REV [endoplasmic reticulum] -> 2-hydroxyestrone [endoplasmic reticulum] + SAM [endoplasmic reticulum]. (reversible) (No2), encoded by LRRC51.
- 0.00028058 prot_Q8WZ04 [extracellular] + pmet_HMR_2059 [endoplasmic reticulum] -> 2-methoxyestrone [endoplasmic reticulum] + H+ [endoplasmic reticulum] + SAH [endoplasmic reticulum]. (No2), encoded by LRRC51.
- 2-hydroxyestrone-1-S-glutathione -> pmet_HMR_2068 in the cytosol. (arm), encoded by MGST1 or GSTP1 or MGST2 or GSTZ1 or GSTM3 or MGST3 or GSTO1 or GSTM4 or GSTA4 or GSTK1.
- 2.8935e-08 prot_P10620 [extracellular] + pmet_HMR_2068 [cytosol] -> estrone-2,3-quinone [cytosol] + GSH [cytosol]. (No1), encoded by MGST1.
- estrone-2,3-quinone + GSH -> pmet_HMR_2068_REV in the cytosol. (reversible) (arm), encoded by MGST1 or GSTP1 or MGST2 or GSTZ1 or GSTM3 or MGST3 or GSTO1 or GSTM4 or GSTA4 or GSTK1.
- 2.0276e-07 prot_P10620 [extracellular] + pmet_HMR_2068_REV [cytosol] -> 2-hydroxyestrone-1-S-glutathione [cytosol]. (reversible) (No1), encoded by MGST1.
- 2.0276e-07 prot_P09211 [extracellular] + pmet_HMR_2068_REV [cytosol] -> 2-hydroxyestrone-1-S-glutathione [cytosol]. (reversible) (No2), encoded by GSTP1.
- 2.0276e-07 prot_Q99735 [extracellular] + pmet_HMR_2068_REV [cytosol] -> 2-hydroxyestrone-1-S-glutathione [cytosol]. (reversible) (No3), encoded by MGST2.
- 2.0276e-07 prot_O43708 [extracellular] + pmet_HMR_2068_REV [cytosol] -> 2-hydroxyestrone-1-S-glutathione [cytosol]. (reversible) (No4), encoded by GSTZ1.
- 2.0276e-07 prot_P21266 [extracellular] + pmet_HMR_2068_REV [cytosol] -> 2-hydroxyestrone-1-S-glutathione [cytosol]. (reversible) (No5), encoded by GSTM3.
- 2.0276e-07 prot_O14880 [extracellular] + pmet_HMR_2068_REV [cytosol] -> 2-hydroxyestrone-1-S-glutathione [cytosol]. (reversible) (No6), encoded by MGST3.
- 2.0276e-07 prot_P78417 [extracellular] + pmet_HMR_2068_REV [cytosol] -> 2-hydroxyestrone-1-S-glutathione [cytosol]. (reversible) (No7), encoded by GSTO1.
- 2.0276e-07 prot_Q03013 [extracellular] + pmet_HMR_2068_REV [cytosol] -> 2-hydroxyestrone-1-S-glutathione [cytosol]. (reversible) (No8), encoded by GSTM4.
- 2.0276e-07 prot_O15217 [extracellular] + pmet_HMR_2068_REV [cytosol] -> 2-hydroxyestrone-1-S-glutathione [cytosol]. (reversible) (No9), encoded by GSTA4.
- 2.0276e-07 prot_Q9Y2Q3 [extracellular] + pmet_HMR_2068_REV [cytosol] -> 2-hydroxyestrone-1-S-glutathione [cytosol]. (reversible) (No10), encoded by GSTK1.
- estrone-2,3-quinone + GSH -> pmet_HMR_2072_REV in the cytosol. (reversible) (arm), encoded by MGST1 or GSTP1 or MGST2 or GSTZ1 or GSTM3 or MGST3 or GSTO1 or GSTM4 or GSTA4 or GSTK1.
- 2.0276e-07 prot_P10620 [extracellular] + pmet_HMR_2072_REV [cytosol] -> 2-hydroxyestrone-4-S-glutathione [cytosol]. (reversible) (No1), encoded by MGST1.
- 2-hydroxyestrone-4-S-glutathione -> pmet_HMR_2072 in the cytosol. (arm), encoded by MGST1 or GSTP1 or MGST2 or GSTZ1 or GSTM3 or MGST3 or GSTO1 or GSTM4 or GSTA4 or GSTK1.
- 2.8935e-08 prot_P10620 [extracellular] + pmet_HMR_2072 [cytosol] -> estrone-2,3-quinone [cytosol] + GSH [cytosol]. (No1), encoded by MGST1.
- 17beta-estradiol-3,4-quinone + GSH -> pmet_HMR_2095 in the cytosol. (arm), encoded by MGST1 or GSTP1 or MGST2 or GSTZ1 or GSTM3 or MGST3 or GSTO1 or GSTM4 or GSTA4 or GSTK1.
- 2.0276e-07 prot_P10620 [extracellular] + pmet_HMR_2095 [cytosol] -> 4-hydroxy-17beta-estradiol-2-S-glutathione [cytosol]. (No1), encoded by MGST1.
- 4-hydroxy-17beta-estradiol-2-S-glutathione -> pmet_HMR_2095_REV in the cytosol. (reversible) (arm), encoded by MGST1 or GSTP1 or MGST2 or GSTZ1 or GSTM3 or MGST3 or GSTO1 or GSTM4 or GSTA4 or GSTK1.
- 2.8935e-08 prot_P10620 [extracellular] + pmet_HMR_2095_REV [cytosol] -> 17beta-estradiol-3,4-quinone [cytosol] + GSH [cytosol]. (reversible) (No1), encoded by MGST1.
- 17beta-estradiol-2,3-quinone + GSH -> pmet_HMR_2106 in the cytosol. (arm), encoded by MGST1 or GSTP1 or MGST2 or GSTZ1 or GSTM3 or MGST3 or GSTO1 or GSTM4 or GSTA4 or GSTK1.
- 2.0276e-07 prot_P10620 [extracellular] + pmet_HMR_2106 [cytosol] -> 2-hydroxy-17beta-estradiol-4-S-glutathione [cytosol]. (No1), encoded by MGST1.
- 2-hydroxy-17beta-estradiol-4-S-glutathione -> pmet_HMR_2106_REV in the cytosol. (reversible) (arm), encoded by MGST1 or GSTP1 or MGST2 or GSTZ1 or GSTM3 or MGST3 or GSTO1 or GSTM4 or GSTA4 or GSTK1.
- 2.8935e-08 prot_P10620 [extracellular] + pmet_HMR_2106_REV [cytosol] -> 17beta-estradiol-2,3-quinone [cytosol] + GSH [cytosol]. (reversible) (No1), encoded by MGST1.
- 17beta-estradiol-2,3-quinone + GSH -> pmet_HMR_2110 in the cytosol. (arm), encoded by MGST1 or GSTP1 or MGST2 or GSTZ1 or GSTM3 or MGST3 or GSTO1 or GSTM4 or GSTA4 or GSTK1.
- 2.0276e-07 prot_P10620 [extracellular] + pmet_HMR_2110 [cytosol] -> 2-hydroxy-17beta-estradiol-1-S-glutathione [cytosol]. (No1), encoded by MGST1.
- 2-hydroxy-17beta-estradiol-1-S-glutathione -> pmet_HMR_2110_REV in the cytosol. (reversible) (arm), encoded by MGST1 or GSTP1 or MGST2 or GSTZ1 or GSTM3 or MGST3 or GSTO1 or GSTM4 or GSTA4 or GSTK1.
- 2.8935e-08 prot_P10620 [extracellular] + pmet_HMR_2110_REV [cytosol] -> 17beta-estradiol-2,3-quinone [cytosol] + GSH [cytosol]. (reversible) (No1), encoded by MGST1.
- estrone-3,4-quinone + GSH -> pmet_HMR_2083_REV in the cytosol. (reversible) (arm), encoded by MGST1 or GSTP1 or MGST2 or GSTZ1 or GSTM3 or MGST3 or GSTO1 or GSTM4 or GSTA4 or GSTK1.
- 2.0276e-07 prot_P10620 [extracellular] + pmet_HMR_2083_REV [cytosol] -> 4-hydroxyestrone-2-S-glutathione [cytosol]. (reversible) (No1), encoded by MGST1.
- 4-hydroxyestrone-2-S-glutathione -> pmet_HMR_2083 in the cytosol. (arm), encoded by MGST1 or GSTP1 or MGST2 or GSTZ1 or GSTM3 or MGST3 or GSTO1 or GSTM4 or GSTA4 or GSTK1.
- 2.8935e-08 prot_P10620 [extracellular] + pmet_HMR_2083 [cytosol] -> estrone-3,4-quinone [cytosol] + GSH [cytosol]. (No1), encoded by MGST1.
- 2.8935e-08 prot_P09211 [extracellular] + pmet_HMR_2083 [cytosol] -> estrone-3,4-quinone [cytosol] + GSH [cytosol]. (No2), encoded by GSTP1.
- 2.8935e-08 prot_Q99735 [extracellular] + pmet_HMR_2083 [cytosol] -> estrone-3,4-quinone [cytosol] + GSH [cytosol]. (No3), encoded by MGST2.
- 2.8935e-08 prot_O43708 [extracellular] + pmet_HMR_2083 [cytosol] -> estrone-3,4-quinone [cytosol] + GSH [cytosol]. (No4), encoded by GSTZ1.
- 2.8935e-08 prot_P21266 [extracellular] + pmet_HMR_2083 [cytosol] -> estrone-3,4-quinone [cytosol] + GSH [cytosol]. (No5), encoded by GSTM3.
- 2.8935e-08 prot_O14880 [extracellular] + pmet_HMR_2083 [cytosol] -> estrone-3,4-quinone [cytosol] + GSH [cytosol]. (No6), encoded by MGST3.
- 2.8935e-08 prot_P78417 [extracellular] + pmet_HMR_2083 [cytosol] -> estrone-3,4-quinone [cytosol] + GSH [cytosol]. (No7), encoded by GSTO1.
- 2.8935e-08 prot_Q03013 [extracellular] + pmet_HMR_2083 [cytosol] -> estrone-3,4-quinone [cytosol] + GSH [cytosol]. (No8), encoded by GSTM4.
- 2.8935e-08 prot_O15217 [extracellular] + pmet_HMR_2083 [cytosol] -> estrone-3,4-quinone [cytosol] + GSH [cytosol]. (No9), encoded by GSTA4.
- 2.8935e-08 prot_Q9Y2Q3 [extracellular] + pmet_HMR_2083 [cytosol] -> estrone-3,4-quinone [cytosol] + GSH [cytosol]. (No10), encoded by GSTK1.
- 2.0276e-07 prot_P09211 [extracellular] + pmet_HMR_2083_REV [cytosol] -> 4-hydroxyestrone-2-S-glutathione [cytosol]. (reversible) (No2), encoded by GSTP1.
- 2.0276e-07 prot_Q99735 [extracellular] + pmet_HMR_2083_REV [cytosol] -> 4-hydroxyestrone-2-S-glutathione [cytosol]. (reversible) (No3), encoded by MGST2.
- 2.0276e-07 prot_O43708 [extracellular] + pmet_HMR_2083_REV [cytosol] -> 4-hydroxyestrone-2-S-glutathione [cytosol]. (reversible) (No4), encoded by GSTZ1.
- 2.0276e-07 prot_P21266 [extracellular] + pmet_HMR_2083_REV [cytosol] -> 4-hydroxyestrone-2-S-glutathione [cytosol]. (reversible) (No5), encoded by GSTM3.
- 2.0276e-07 prot_O14880 [extracellular] + pmet_HMR_2083_REV [cytosol] -> 4-hydroxyestrone-2-S-glutathione [cytosol]. (reversible) (No6), encoded by MGST3.
- 2.0276e-07 prot_P78417 [extracellular] + pmet_HMR_2083_REV [cytosol] -> 4-hydroxyestrone-2-S-glutathione [cytosol]. (reversible) (No7), encoded by GSTO1.
- 2.0276e-07 prot_Q03013 [extracellular] + pmet_HMR_2083_REV [cytosol] -> 4-hydroxyestrone-2-S-glutathione [cytosol]. (reversible) (No8), encoded by GSTM4.
- 2.0276e-07 prot_O15217 [extracellular] + pmet_HMR_2083_REV [cytosol] -> 4-hydroxyestrone-2-S-glutathione [cytosol]. (reversible) (No9), encoded by GSTA4.
- 2.0276e-07 prot_Q9Y2Q3 [extracellular] + pmet_HMR_2083_REV [cytosol] -> 4-hydroxyestrone-2-S-glutathione [cytosol]. (reversible) (No10), encoded by GSTK1.
- 2.8935e-08 prot_P09211 [extracellular] + pmet_HMR_2110_REV [cytosol] -> 17beta-estradiol-2,3-quinone [cytosol] + GSH [cytosol]. (reversible) (No2), encoded by GSTP1.
- 2.8935e-08 prot_Q99735 [extracellular] + pmet_HMR_2110_REV [cytosol] -> 17beta-estradiol-2,3-quinone [cytosol] + GSH [cytosol]. (reversible) (No3), encoded by MGST2.
- 2.8935e-08 prot_O43708 [extracellular] + pmet_HMR_2110_REV [cytosol] -> 17beta-estradiol-2,3-quinone [cytosol] + GSH [cytosol]. (reversible) (No4), encoded by GSTZ1.
- 2.8935e-08 prot_P21266 [extracellular] + pmet_HMR_2110_REV [cytosol] -> 17beta-estradiol-2,3-quinone [cytosol] + GSH [cytosol]. (reversible) (No5), encoded by GSTM3.
- 2.8935e-08 prot_O14880 [extracellular] + pmet_HMR_2110_REV [cytosol] -> 17beta-estradiol-2,3-quinone [cytosol] + GSH [cytosol]. (reversible) (No6), encoded by MGST3.
- 2.8935e-08 prot_P78417 [extracellular] + pmet_HMR_2110_REV [cytosol] -> 17beta-estradiol-2,3-quinone [cytosol] + GSH [cytosol]. (reversible) (No7), encoded by GSTO1.
- 2.8935e-08 prot_Q03013 [extracellular] + pmet_HMR_2110_REV [cytosol] -> 17beta-estradiol-2,3-quinone [cytosol] + GSH [cytosol]. (reversible) (No8), encoded by GSTM4.
- 2.8935e-08 prot_O15217 [extracellular] + pmet_HMR_2110_REV [cytosol] -> 17beta-estradiol-2,3-quinone [cytosol] + GSH [cytosol]. (reversible) (No9), encoded by GSTA4.
- 2.8935e-08 prot_Q9Y2Q3 [extracellular] + pmet_HMR_2110_REV [cytosol] -> 17beta-estradiol-2,3-quinone [cytosol] + GSH [cytosol]. (reversible) (No10), encoded by GSTK1.
- 2.0276e-07 prot_P09211 [extracellular] + pmet_HMR_2110 [cytosol] -> 2-hydroxy-17beta-estradiol-1-S-glutathione [cytosol]. (No2), encoded by GSTP1.
- 2.0276e-07 prot_Q99735 [extracellular] + pmet_HMR_2110 [cytosol] -> 2-hydroxy-17beta-estradiol-1-S-glutathione [cytosol]. (No3), encoded by MGST2.
- 2.0276e-07 prot_O43708 [extracellular] + pmet_HMR_2110 [cytosol] -> 2-hydroxy-17beta-estradiol-1-S-glutathione [cytosol]. (No4), encoded by GSTZ1.
- 2.0276e-07 prot_P21266 [extracellular] + pmet_HMR_2110 [cytosol] -> 2-hydroxy-17beta-estradiol-1-S-glutathione [cytosol]. (No5), encoded by GSTM3.
- 2.0276e-07 prot_O14880 [extracellular] + pmet_HMR_2110 [cytosol] -> 2-hydroxy-17beta-estradiol-1-S-glutathione [cytosol]. (No6), encoded by MGST3.
- 2.0276e-07 prot_P78417 [extracellular] + pmet_HMR_2110 [cytosol] -> 2-hydroxy-17beta-estradiol-1-S-glutathione [cytosol]. (No7), encoded by GSTO1.
- 2.0276e-07 prot_Q03013 [extracellular] + pmet_HMR_2110 [cytosol] -> 2-hydroxy-17beta-estradiol-1-S-glutathione [cytosol]. (No8), encoded by GSTM4.
- 2.0276e-07 prot_O15217 [extracellular] + pmet_HMR_2110 [cytosol] -> 2-hydroxy-17beta-estradiol-1-S-glutathione [cytosol]. (No9), encoded by GSTA4.
- 2.0276e-07 prot_Q9Y2Q3 [extracellular] + pmet_HMR_2110 [cytosol] -> 2-hydroxy-17beta-estradiol-1-S-glutathione [cytosol]. (No10), encoded by GSTK1.
- 2.8935e-08 prot_P09211 [extracellular] + pmet_HMR_2106_REV [cytosol] -> 17beta-estradiol-2,3-quinone [cytosol] + GSH [cytosol]. (reversible) (No2), encoded by GSTP1.
- 2.8935e-08 prot_Q99735 [extracellular] + pmet_HMR_2106_REV [cytosol] -> 17beta-estradiol-2,3-quinone [cytosol] + GSH [cytosol]. (reversible) (No3), encoded by MGST2.
- 2.8935e-08 prot_O43708 [extracellular] + pmet_HMR_2106_REV [cytosol] -> 17beta-estradiol-2,3-quinone [cytosol] + GSH [cytosol]. (reversible) (No4), encoded by GSTZ1.
- 2.8935e-08 prot_P21266 [extracellular] + pmet_HMR_2106_REV [cytosol] -> 17beta-estradiol-2,3-quinone [cytosol] + GSH [cytosol]. (reversible) (No5), encoded by GSTM3.
- 2.8935e-08 prot_O14880 [extracellular] + pmet_HMR_2106_REV [cytosol] -> 17beta-estradiol-2,3-quinone [cytosol] + GSH [cytosol]. (reversible) (No6), encoded by MGST3.
- 2.8935e-08 prot_P78417 [extracellular] + pmet_HMR_2106_REV [cytosol] -> 17beta-estradiol-2,3-quinone [cytosol] + GSH [cytosol]. (reversible) (No7), encoded by GSTO1.
- 2.8935e-08 prot_Q03013 [extracellular] + pmet_HMR_2106_REV [cytosol] -> 17beta-estradiol-2,3-quinone [cytosol] + GSH [cytosol]. (reversible) (No8), encoded by GSTM4.
- 2.8935e-08 prot_O15217 [extracellular] + pmet_HMR_2106_REV [cytosol] -> 17beta-estradiol-2,3-quinone [cytosol] + GSH [cytosol]. (reversible) (No9), encoded by GSTA4.
- 2.8935e-08 prot_Q9Y2Q3 [extracellular] + pmet_HMR_2106_REV [cytosol] -> 17beta-estradiol-2,3-quinone [cytosol] + GSH [cytosol]. (reversible) (No10), encoded by GSTK1.
- 2.0276e-07 prot_P09211 [extracellular] + pmet_HMR_2106 [cytosol] -> 2-hydroxy-17beta-estradiol-4-S-glutathione [cytosol]. (No2), encoded by GSTP1.
- 2.0276e-07 prot_Q99735 [extracellular] + pmet_HMR_2106 [cytosol] -> 2-hydroxy-17beta-estradiol-4-S-glutathione [cytosol]. (No3), encoded by MGST2.
- 2.0276e-07 prot_O43708 [extracellular] + pmet_HMR_2106 [cytosol] -> 2-hydroxy-17beta-estradiol-4-S-glutathione [cytosol]. (No4), encoded by GSTZ1.
- 2.0276e-07 prot_P21266 [extracellular] + pmet_HMR_2106 [cytosol] -> 2-hydroxy-17beta-estradiol-4-S-glutathione [cytosol]. (No5), encoded by GSTM3.
- 2.0276e-07 prot_O14880 [extracellular] + pmet_HMR_2106 [cytosol] -> 2-hydroxy-17beta-estradiol-4-S-glutathione [cytosol]. (No6), encoded by MGST3.
- 2.0276e-07 prot_P78417 [extracellular] + pmet_HMR_2106 [cytosol] -> 2-hydroxy-17beta-estradiol-4-S-glutathione [cytosol]. (No7), encoded by GSTO1.
- 2.0276e-07 prot_Q03013 [extracellular] + pmet_HMR_2106 [cytosol] -> 2-hydroxy-17beta-estradiol-4-S-glutathione [cytosol]. (No8), encoded by GSTM4.
- 2.0276e-07 prot_O15217 [extracellular] + pmet_HMR_2106 [cytosol] -> 2-hydroxy-17beta-estradiol-4-S-glutathione [cytosol]. (No9), encoded by GSTA4.
- 2.0276e-07 prot_Q9Y2Q3 [extracellular] + pmet_HMR_2106 [cytosol] -> 2-hydroxy-17beta-estradiol-4-S-glutathione [cytosol]. (No10), encoded by GSTK1.
- 2.8935e-08 prot_P09211 [extracellular] + pmet_HMR_2095_REV [cytosol] -> 17beta-estradiol-3,4-quinone [cytosol] + GSH [cytosol]. (reversible) (No2), encoded by GSTP1.
- 2.8935e-08 prot_Q99735 [extracellular] + pmet_HMR_2095_REV [cytosol] -> 17beta-estradiol-3,4-quinone [cytosol] + GSH [cytosol]. (reversible) (No3), encoded by MGST2.
- 2.8935e-08 prot_O43708 [extracellular] + pmet_HMR_2095_REV [cytosol] -> 17beta-estradiol-3,4-quinone [cytosol] + GSH [cytosol]. (reversible) (No4), encoded by GSTZ1.
- 2.8935e-08 prot_P21266 [extracellular] + pmet_HMR_2095_REV [cytosol] -> 17beta-estradiol-3,4-quinone [cytosol] + GSH [cytosol]. (reversible) (No5), encoded by GSTM3.
- 2.8935e-08 prot_O14880 [extracellular] + pmet_HMR_2095_REV [cytosol] -> 17beta-estradiol-3,4-quinone [cytosol] + GSH [cytosol]. (reversible) (No6), encoded by MGST3.
- 2.8935e-08 prot_P78417 [extracellular] + pmet_HMR_2095_REV [cytosol] -> 17beta-estradiol-3,4-quinone [cytosol] + GSH [cytosol]. (reversible) (No7), encoded by GSTO1.
- 2.8935e-08 prot_Q03013 [extracellular] + pmet_HMR_2095_REV [cytosol] -> 17beta-estradiol-3,4-quinone [cytosol] + GSH [cytosol]. (reversible) (No8), encoded by GSTM4.
- 2.8935e-08 prot_O15217 [extracellular] + pmet_HMR_2095_REV [cytosol] -> 17beta-estradiol-3,4-quinone [cytosol] + GSH [cytosol]. (reversible) (No9), encoded by GSTA4.
- 2.8935e-08 prot_Q9Y2Q3 [extracellular] + pmet_HMR_2095_REV [cytosol] -> 17beta-estradiol-3,4-quinone [cytosol] + GSH [cytosol]. (reversible) (No10), encoded by GSTK1.
- 2.0276e-07 prot_P09211 [extracellular] + pmet_HMR_2095 [cytosol] -> 4-hydroxy-17beta-estradiol-2-S-glutathione [cytosol]. (No2), encoded by GSTP1.
- 2.0276e-07 prot_Q99735 [extracellular] + pmet_HMR_2095 [cytosol] -> 4-hydroxy-17beta-estradiol-2-S-glutathione [cytosol]. (No3), encoded by MGST2.
- 2.0276e-07 prot_O43708 [extracellular] + pmet_HMR_2095 [cytosol] -> 4-hydroxy-17beta-estradiol-2-S-glutathione [cytosol]. (No4), encoded by GSTZ1.
- 2.0276e-07 prot_P21266 [extracellular] + pmet_HMR_2095 [cytosol] -> 4-hydroxy-17beta-estradiol-2-S-glutathione [cytosol]. (No5), encoded by GSTM3.
- 2.0276e-07 prot_O14880 [extracellular] + pmet_HMR_2095 [cytosol] -> 4-hydroxy-17beta-estradiol-2-S-glutathione [cytosol]. (No6), encoded by MGST3.
- 2.0276e-07 prot_P78417 [extracellular] + pmet_HMR_2095 [cytosol] -> 4-hydroxy-17beta-estradiol-2-S-glutathione [cytosol]. (No7), encoded by GSTO1.
- 2.0276e-07 prot_Q03013 [extracellular] + pmet_HMR_2095 [cytosol] -> 4-hydroxy-17beta-estradiol-2-S-glutathione [cytosol]. (No8), encoded by GSTM4.
- 2.0276e-07 prot_O15217 [extracellular] + pmet_HMR_2095 [cytosol] -> 4-hydroxy-17beta-estradiol-2-S-glutathione [cytosol]. (No9), encoded by GSTA4.
- 2.0276e-07 prot_Q9Y2Q3 [extracellular] + pmet_HMR_2095 [cytosol] -> 4-hydroxy-17beta-estradiol-2-S-glutathione [cytosol]. (No10), encoded by GSTK1.
- 2.8935e-08 prot_P09211 [extracellular] + pmet_HMR_2072 [cytosol] -> estrone-2,3-quinone [cytosol] + GSH [cytosol]. (No2), encoded by GSTP1.
- 2.8935e-08 prot_Q99735 [extracellular] + pmet_HMR_2072 [cytosol] -> estrone-2,3-quinone [cytosol] + GSH [cytosol]. (No3), encoded by MGST2.
- 2.8935e-08 prot_O43708 [extracellular] + pmet_HMR_2072 [cytosol] -> estrone-2,3-quinone [cytosol] + GSH [cytosol]. (No4), encoded by GSTZ1.
- 2.8935e-08 prot_P21266 [extracellular] + pmet_HMR_2072 [cytosol] -> estrone-2,3-quinone [cytosol] + GSH [cytosol]. (No5), encoded by GSTM3.

Subsystem: Estrogen metabolism